One subsystem of 1282.4634 (emmamglass/Bacterial_Pathogens_GENRE_Database), a genome-scale metabolic model of Staphylococcus epidermidis: 6 reactions and 5 genes.
The model file names no subsystems; reactions are grouped by the subsystem or pathway that their identifiers have in BiGG, VMH, KEGG or MetaCyc, so a group may be only a fragment of its pathway.
Gene identifiers with a prefix, such as ser:SERP1275, appear to be sequence matches in KEGG and can belong to other species.

1. ATP:propanoate phosphotransferase, EC 2.7.2.1, 2.7.2.15
   Propionate + ATP <-> Propionyl phosphate + ADP  (cytosol)
   Genes: ser:SERP1275

2. PTAALT-RXN, EC 2.3.1.-, 2.3.1.222, 2.3.1.8
   Propionyl-CoA + Phosphate <-> CoA + Propionyl phosphate  (cytosol)
   Genes: sep:SE0359

3. 2-Hydroxybutyrate:NAD+ oxidoreductase, EC 1.1.1.27
   2-Hydroxybutyrate + NAD <-> NADH + H+ + 2-Oxobutyrate  (cytosol)
   Genes: ser:SERP2156

4. 2-Oxobutanoate formate lyase, EC 2.3.1.-, 2.3.1.54
   CoA + 2-Oxobutyrate <-> Formate + Propionyl-CoA  (cytosol)
   Genes: sepp:SEB_00140

5. Propionyladenylate:Coa Propionyltransferase, EC 6.2.1.1, 6.2.1.17
   CoA + Propionyladenylate <-> AMP + H+ + Propionyl-CoA  (cytosol)
   Genes: sep:SE2161

6. ATP:propanoate adenyltransferase, EC 6.2.1.1, 6.2.1.17
   ATP + Propionate -> Propionyladenylate + PPi  (cytosol)
   Genes: sep:SE2161

Subsystem: Propanoate metabolism